MetaCyc:pentose phosphate pathway (oxidative branch) I in an organism or community that the file does not name
Subsystem of Model Exported from COBRA Toolbox (emilpaulitz/PCM), a genome-scale metabolic model of an organism or community that the file does not name. It holds 4 reactions and 9 genes.

1. D-glucose-6-phosphate:NADP+ 1-oxidoreductase (R00835), EC 1.1.1.49
   NADP+ + D-Glucose 6-phosphate => NADPH + 3 H+, proton + Glucono-delta-lactone-6-phosphate  (chloroplast)
   Genes: HHK36_007599 or HHK36_015873 or HHK36_026268 or lcl_JABCRI010000004.1_prot_KAF8408446.1_1659 or lcl_JABCRI010000010.1_prot_KAF8400000.1_1369 or lcl_JABCRI010000023.1_prot_KAF8378034.1_50

2. 6-Phosphogluconolactonase (6PGL_h), EC 3.1.1.31
   H2O, water + Glucono-delta-lactone-6-phosphate => H+, proton + 6-Phospho-D-gluconate  (chloroplast)
   Genes: HHK36_027415
   KEGG R02035

3. 6PG dehydrogenase (6PGDHNAD_h), EC 1.1.1.44
   NAD+ + 6-Phospho-D-gluconate <=> NADH + CO2, carbon dioxide + Ribulose 5-phosphate  (chloroplast)
   Genes: lcl_JABCRI010000009.1_prot_KAF8401052.1_943 or lcl_JABCRI010000019.1_prot_KAF8388765.1_110
   KEGG R01528

4. 6PG dehydrogenase (6PGDHNADP_h), EC 1.1.1.44
   NADP+ + 6-Phospho-D-gluconate <=> NADPH + CO2, carbon dioxide + Ribulose 5-phosphate  (chloroplast)
   Genes: lcl_JABCRI010000009.1_prot_KAF8401052.1_943 or lcl_JABCRI010000019.1_prot_KAF8388765.1_110
   KEGG R01528

Genes: HHK36_007599, HHK36_015873, HHK36_026268, lcl_JABCRI010000004.1_prot_KAF8408446.1_1659, lcl_JABCRI010000010.1_prot_KAF8400000.1_1369, lcl_JABCRI010000023.1_prot_KAF8378034.1_50, lcl_JABCRI010000009.1_prot_KAF8401052.1_943, lcl_JABCRI010000019.1_prot_KAF8388765.1_110, HHK36_027415